One subsystem of KBase model GCF_000014045.1, a genome-scale metabolic model of Roseobacter denitrificans OCh 114: 17 reactions and 22 genes.
The model file names no subsystems; reactions are grouped by the subsystem or pathway that their identifiers have in BiGG, VMH, KEGG or MetaCyc, so a group may be only a fragment of its pathway.

reaction | equation | compartment | EC | gene rule | PMID
ATP:D-ribose 5-phosphotransferase | ATP + D-Ribose <=> ADP + H+ + ribose-5-phosphate | cytosol | 2.7.1.15 | RD1_RS11120 and RD1_RS17135 and RD1_RS17240 and RD1_RS01960 and RD1_RS03410 | -
D-ribose-5-phosphate aldose-ketose-isomerase | ribose-5-phosphate <=> D-Ribulose5-phosphate | cytosol | 5.3.1.6 | RD1_RS08875 or RD1_RS16675 | -
D-Ribulose-5-phosphate 3-epimerase | D-Ribulose5-phosphate <=> D-Xylulose5-phosphate | cytosol | 5.1.3.1 | RD1_RS05070 | -
Sedoheptulose-7-phosphate:D-glyceraldehyde-3-phosphate glycolaldehyde transferase | Glyceraldehyde3-phosphate + Sedoheptulose7-phosphate <=> ribose-5-phosphate + D-Xylulose5-phosphate | cytosol | 2.2.1.1 | RD1_RS13725 | -
ATP:D-ribose-5-phosphate diphosphotransferase | ATP + ribose-5-phosphate <=> AMP + H+ + PRPP | cytosol | 2.7.6.1 | RD1_RS16240 | -
D-Ribose 1,5-phosphomutase | Ribose 1-phosphate <=> ribose-5-phosphate | cytosol | 5.4.2.2, 5.4.2.7 | RD1_RS18205 | -
2-Deoxy-D-ribose 1-phosphate 1,5-phosphomutase | deoxyribose-1-phosphate <=> deoxyribose-5-phosphate | cytosol | 5.4.2.7 | RD1_RS18205 | -
2-deoxy-D-ribose-5-phosphate acetaldehyde-lyase (D-glyceraldehyde-3-phosphate-forming) | deoxyribose-5-phosphate <=> Acetaldehyde + Glyceraldehyde3-phosphate | cytosol | 4.1.2.4 | RD1_RS03045 | -
2-dehydro-3-deoxy-D-gluconate-6-phosphate D-glyceraldehyde-3-phosphate-lyase | 2-Keto-3-deoxy-6-phosphogluconate <=> Pyruvate + Glyceraldehyde3-phosphate | cytosol | 4.1.2.-, 4.1.2.14 | RD1_RS13255 | -
sedoheptulose-7-phosphate:D-glyceraldehyde-3-phosphate glyceronetransferase | Glyceraldehyde3-phosphate + Sedoheptulose7-phosphate <=> D-fructose-6-phosphate + D-Erythrose4-phosphate | cytosol | 2.2.1.2 | RD1_RS09630 | -
Deoxyribokinase | ADP + H+ + deoxyribose-5-phosphate <=> ATP + Thyminose | cytosol | 2.7.1.15 | RD1_RS11120 and RD1_RS17135 and RD1_RS17240 and RD1_RS01960 and RD1_RS03410 | -
beta-D-Glucose-6-phosphate:NADP+ 1-oxoreductase | NADP + beta-D-Glucose 6-phosphate <=> NADPH + H+ + 6-phospho-D-glucono-1-5-lactone | cytosol | 1.1.1.49 | RD1_RS12505 | -
6-Phospho-D-glucono-1,5-lactone lactonohydrolase | H2O + 6-phospho-D-glucono-1-5-lactone => H+ + 6-Phospho-D-gluconate | cytosol | 3.1.1.31 | RD1_RS12500 | -
6-Phospho-D-gluconate hydro-lyase(2-dehydro-3-deoxy-6-phospho-D-gluconate-forming) | 6-Phospho-D-gluconate => H2O + 2-Keto-3-deoxy-6-phosphogluconate | cytosol | 4.2.1.12 | RD1_RS13260 | -
ATP:2-dehydro-3-deoxy-D-gluconate 6-phosphotransferase | ATP + 2-keto-3-deoxygluconate <=> ADP + H+ + 2-Keto-3-deoxy-6-phosphogluconate | cytosol | 2.7.1.178, 2.7.1.45 | RD1_RS17755 and RD1_RS03080 | -
D-Glucono-1,5-lactone lactonohydrolase | H2O + Gluconolactone => H+ + GLCN | cytosol | 3.1.1.17 | RD1_RS17050 and RD1_RS03985 | -
D-gluconate hydro-lyase (2-dehydro-3-deoxy-D-gluconate-forming) | GLCN => H2O + 2-keto-3-deoxygluconate | cytosol | 4.2.1.140, 4.2.1.39 | RD1_RS18030 | -

Genes: RD1_RS18030, RD1_RS13255, RD1_RS08875, RD1_RS16675, RD1_RS11120, RD1_RS17135, RD1_RS17240, RD1_RS01960, RD1_RS03410, RD1_RS13260, RD1_RS17755, RD1_RS03080, RD1_RS05070, RD1_RS12500, RD1_RS09630, RD1_RS18205, RD1_RS03045, RD1_RS16240, RD1_RS13725, RD1_RS12505, RD1_RS17050, RD1_RS03985

Subsystem: Pentose phosphate pathway